# Cardiolipin Biosynthesis CL(10:0/i-17:0/19:0/20:0) (SMP0181924, PW183616)

Organism: Homo sapiens
Category: Metabolite Pathway / Metabolic

## Summary
Cardiolipin (CL) is an important component of the inner mitochondrial membrane where it constitutes about 20% of the total lipid composition. It is essential for the optimal function of numerous enzymes that are involved in mitochondrial energy metabolism (Wikipedia). Cardiolipin biosynthesis occurs mainly in the mitochondria, but there also exists an alternative synthesis route for CDP-diacylglycerol that takes place in the endoplasmic reticulum. This second route may supplement this pathway. All membrane-localized enzymes are coloured dark green in the image. First, dihydroxyacetone phosphate (or glycerone phosphate) from glycolysis is used by the cytosolic enzyme glycerol-3-phosphate dehydrogenase [NAD(+)] to synthesize sn-glycerol 3-phosphate. Second, the mitochondrial outer membrane enzyme glycerol-3-phosphate acyltransferase esterifies an acyl-group to the sn-1 position of sn-glycerol 3-phosphate to form 1-acyl-sn-glycerol 3-phosphate (lysophosphatidic acid or LPA). Third, the enzyme 1-acyl-sn-glycerol-3-phosphate acyltransferase converts LPA into phosphatidic acid (PA or 1,2-diacyl-sn-glycerol 3-phosphate) by esterifying an acyl-group to the sn-2 position of the glycerol backbone. PA is then transferred to the inner mitochondrial membrane to continue cardiolipin synthesis. Fourth, magnesium-dependent phosphatidate cytidylyltransferase catalyzes the conversion of PA into CDP-diacylglycerol. Fifth, CDP-diacylglycerol--glycerol-3-phosphate 3-phosphatidyltransferase synthesizes phosphatidylglycerophosphate (PGP). Sixth, phosphatidylglycerophosphatase and protein-tyrosine phosphatase dephosphorylates PGP to form phosphatidylglycerol (PG). Last, cardiolipin synthase catalyzes the synthesis of cardiolipin by transferring a phosphatidyl group from a second CDP-diacylglycerol to PG. It requires a divalent metal cation cofactor.

## Proteins
Glycerol-3-phosphate dehydrogenase [NAD(+)], cytoplasmic (GPD1, P21695); 1-Acyl-sn-glycerol-3-phosphate acyltransferase epsilon (AGPAT5, Q9NUQ2); Phosphatidate cytidylyltransferase 2 (CDS2, O95674); CDP-diacylglycerol--glycerol-3-phosphate 3-phosphatidyltransferase, mitochondrial (PGS1, Q32NB8); Phosphatidylglycerophosphatase and protein-tyrosine phosphatase 1 (PTPMT1, Q8WUK0); Glycerol-3-phosphate acyltransferase

## Genes in the diagram
GPAM

## Metabolites
Coenzyme A; Cytidine monophosphate; Cytidine triphosphate; Decanoyl-CoA; Dihydroxyacetone phosphate; Glycerol 3-phosphate; Hydrogen Ion; Isoheptadecanoyl-CoA; LysoPA(10:0/0:0); NAD; NADH; PA(10:0/i-17:0); PG(16:0/16:0); Phosphate; Pyrophosphate; Water

## Reactions among these elements
1. Dihydroxyacetone phosphate + NADH => Glycerol 3-phosphate + NAD; catalyst: Glycerol-3-phosphate dehydrogenase [NAD(+)], cytoplasmic (GPD1)
2. Decanoyl-CoA + Glycerol 3-phosphate => Coenzyme A + LysoPA(10:0/0:0); catalyst: Glycerol-3-phosphate acyltransferase (GPAM), glycerol-3-phosphate acyltransferase
3. LysoPA(10:0/0:0) + Isoheptadecanoyl-CoA => Coenzyme A + PA(10:0/i-17:0); catalyst: 1-Acyl-sn-glycerol-3-phosphate acyltransferase epsilon

## References
PMID 16678169, PMID 21173190, PMID 22409430, PMID 18238778, PMID 24549054, PMID 7772607, PMID 14702039, PMID 17974005